One subsystem of AGORA2 Escherichia coli chi7122, a genome-scale metabolic model of Escherichia coli chi7122, version 2.01: 5 reactions and 8 genes.

reaction | equation | compartment | EC | gene rule | PMID
CDP-3,6-dideoxy-D-glucose 2-epimerase | CDP-3,6-dideoxy-D-glucose ⇌ CDP-3,6-dideoxy-D-mannose | cytosol | - | BN16_RS03175 | -
ADP:glucose-1-phosphate adenylyltransferase | ADP + D-Glucose 1-phosphate + H+ ⇌ ADP alpha-D-glucoside(2-) + phosphate | cytosol | - | WP_001090386.1 | -
Glucose-1-Phosphate Thymidylyltransferase | dTTP + D-Glucose 1-phosphate + H+ → dTDP-glucose(2-) + Diphosphate | cytosol | 2.7.7.24 | BN16_RS21600 or BN16_RS03160 | -
DTDPglucose 4, 6-Dehydratase | dTDP-glucose(2-) → dTDP-4-dehydro-6-deoxy-alpha-D-glucose(2-) + H2O | cytosol | 4.2.1.46 | WP_001226604.1 or BN16_RS03165 | -
ATP:D-ribose-5-phosphate 1-phosphotransferase | ATP + alpha-D-Ribose 5-phosphate ⇌ ADP + H+ + D-Ribose 1,5-bisphosphate | cytosol | - | BN16_RS15365 or WP_000068067.1 | -

Subsystem: Nucleotide sugar metabolism